One subsystem of Path2Models BMID000000140379, a genome-scale metabolic model of Bacillus subtilis (strain BSn5): 1 reaction and 1 gene.
The model assigns no subsystems; reactions are grouped by the KEGG pathway of their KEGG reaction, so a group may be only a fragment of its pathway. Arrows are two-way because the pipeline did not curate directions.

- H(+) + GDP-alpha-D-mannose + Dolichyl phosphate <-> Dolichyl phosphate D-mannose + GDP(2-) in the intracellular. GDPmannose:dolichyl-phosphate O-beta-D-mannosyltransferase (EC 2.4.1.83), encoded by BSn5_18465.

Subsystem: N-Glycan biosynthesis